Purine catabolism in Staphylococcus aureus M0831
Subsystem of AGORA2 Staphylococcus aureus M0831, a genome-scale metabolic model of Staphylococcus aureus M0831, version 2.01. It holds 10 reactions and 10 genes.

reaction | equation | compartment | EC | gene rule | PMID
5aizc decarboxylase | 5-amino-1-(5-phospho-D-ribosyl)imidazole-4-carboxylate + H+ -> 5-amino-1-(5-phospho-D-ribosyl)imidazole + CO2 | cytosol | 4.1.1.21 | (B464_RS05970 and B464_RS05975) or B464_RS05975 or B464_RS05970 | -
adenosine hydrolase | Adenosine + H2O -> Adenine + D-ribose | cytosol | 3.2.2.8 | B464_RS16960 | -
Purine-Nucleoside Phosphorylase (Deoxyadenosine) | 2-deoxyadenosine + phosphate <-> 2-Deoxy-D-ribose 1-phosphate + Adenine | cytosol | 2.4.2.1 | B464_RS12615 or B464_RS16415 | -
Purine-Nucleoside Phosphorylase (Deoxyguanosine) | Deoxyguanosine + phosphate <-> 2-Deoxy-D-ribose 1-phosphate + Guanine | cytosol | 2.4.2.1, 2.4.2.4 | B464_RS12615 or B464_RS16415 | -
Purine-Nucleoside Phosphorylase (Deoxyinosine) | Deoxyinosine + phosphate <-> 2-Deoxy-D-ribose 1-phosphate + Hypoxanthine | cytosol | 2.4.2.1, 2.4.2.4 | B464_RS12615 or B464_RS16415 | -
Purine-Nucleoside Phosphorylase (Inosine) | Inosine + phosphate <-> Hypoxanthine + alpha-D-Ribose 1-phosphate | cytosol | 2.4.2.1, 2.4.2.15 | B464_RS16415 or B464_RS12615 | -
Purine-Nucleoside Phosphorylase (Guanosine) | Guanosine + phosphate <-> Guanine + alpha-D-Ribose 1-phosphate | cytosol | 2.4.2.1, 2.4.2.15 | B464_RS12615 or B464_RS16415 | -
5-Nucleotidase (IMP) | H2O + IMP -> Inosine + phosphate | cytosol | 3.1.3.5, 3.1.3.99 | B464_RS15930 or B464_RS19265 | -
xanthine phosphoribosyltransferase | 5-Phospho-alpha-D-ribose 1-diphosphate + Xanthine -> Diphosphate + Xanthosine 5-phosphate | cytosol | 2.4.2.22, 2.4.2.8 | 1213728.3.2678.peg | -
Xanthine phosphoribosyltransferase, reversible | Diphosphate + Xanthosine 5-phosphate <-> 5-Phospho-alpha-D-ribose 1-diphosphate + Xanthine | cytosol | 2.4.2.22, 2.4.2.8 | B464_RS18545 or B464_RS17845 | -